Fatty acid metabolism in Rhodotorula toruloides NP11
Subsystem of Rhodosporidium toruloides-GEM_v1.3.0 (ranaabarghout/kinGEMs), a genome-scale metabolic model of Rhodotorula toruloides NP11. It holds 75 reactions and 15 genes.
The model file names no subsystems; reactions are grouped by the subsystem or pathway that their identifiers have in BiGG, VMH, KEGG or MetaCyc, so a group may be only a fragment of its pathway.

reaction | equation | compartment | EC | gene rule | PMID
r_0100: acetyl-CoA C-acyltransferase (palmitoyl-CoA) | 3-oxooctadecanoyl-CoA + coenzyme A → acetyl-CoA + palmitoyl-CoA | peroxisome | 2.3.1.16 | RHTO_00300 or RHTO_02848 or RHTO_07118 | -
r_0123: acyl-CoA oxidase (hexadecanoyl-CoA) | oxygen + palmitoyl-CoA → hexadec-2-enoyl-CoA + hydrogen peroxide | peroxisome | 1.3.3.6 | RHTO_03890 | -
r_0101: acetyl-CoA C-acyltransferase (tetracosanoyl-CoA) | 3-oxohexacosanoyl-CoA + coenzyme A → acetyl-CoA + tetracosanoyl-CoA | peroxisome | 2.3.1.16 | RHTO_00300 or RHTO_02848 or RHTO_07118 | -
r_2241: acyl-CoA oxidase (tetracosanoyl-CoA) | oxygen + tetracosanoyl-CoA → hydrogen peroxide + trans-tetracos-2-enoyl-CoA | peroxisome | 1.3.3.6 | RHTO_03890 | -
r_0102: acetyl-CoA C-acyltransferase (myristoyl-CoA) | 3-oxopalmitoyl-CoA + coenzyme A → acetyl-CoA + myristoyl-CoA | peroxisome | 2.3.1.16 | RHTO_00300 or RHTO_02848 or RHTO_07118 | -
r_0125: acyl-CoA oxidase (tetradecanoyl-CoA) | myristoyl-CoA + oxygen → hydrogen peroxide + trans-tetradec-2-enoyl-CoA | peroxisome | 1.3.3.6 | RHTO_03890 | -
r_0103: acetyl-CoA C-acetyltransferase | 2 acetyl-CoA → acetoacetyl-CoA + coenzyme A | cytoplasm | 2.3.1.9 | RHTO_02048 | -
r_0104: acetyl-CoA C-acetyltransferase | 2 acetyl-CoA → acetoacetyl-CoA + coenzyme A | mitochondrion | 2.3.1.9 | RHTO_02048 | -
r_0105: acetyl-CoA C-acyltransferase (lauroyl-CoA) | 3-oxotetradecanoyl-CoA + coenzyme A → acetyl-CoA + lauroyl-CoA | peroxisome | 2.3.1.16 | RHTO_00300 or RHTO_02848 or RHTO_07118 | -
r_0121: acyl-CoA oxidase (dodecanoyl-CoA) | lauroyl-CoA + oxygen → hydrogen peroxide + trans-dodec-2-enoyl-CoA | peroxisome | 1.3.3.6 | RHTO_03890 | -
r_0106: acetyl-CoA C-acyltransferase (octanoyl-CoA) | 3-oxodecanoyl-CoA + coenzyme A → acetyl-CoA + octanoyl-CoA | peroxisome | 2.3.1.16 | RHTO_00300 or RHTO_02848 or RHTO_07118 | -
r_2238: acyl-CoA oxidase (octanoyl-CoA) | octanoyl-CoA + oxygen → hydrogen peroxide + trans-oct-2-enoyl-CoA | peroxisome | 1.3.3.6 | RHTO_03890 | -
r_0107: acetyl-CoA C-acyltransferase (decanoyl-CoA) | 3-oxolauroyl-CoA + coenzyme A → acetyl-CoA + decanoyl-CoA | peroxisome | 2.3.1.16 | RHTO_00300 or RHTO_02848 or RHTO_07118 | -
r_0120: acyl-CoA oxidase (decanoyl-CoA) | decanoyl-CoA + oxygen → hydrogen peroxide + trans-dec-2-enoyl-CoA | peroxisome | 1.3.3.6 | RHTO_03890 | -
r_0108: acetyl-Coa carboxylase | acetyl-CoA + ATP + bicarbonate → ADP + H+ + malonyl-CoA + phosphate | mitochondrion | 6.3.4.14, 6.4.1.2 | RHTO_02004 | -
r_0109: acetyl-CoA carboxylase, reaction | acetyl-CoA + ATP + bicarbonate → ADP + H+ + malonyl-CoA + phosphate | cytoplasm | 6.3.4.14 | RHTO_02161 and RHTO_02004 | -
r_2140: fatty-acyl-CoA synthase (n-C16:0CoA) | acetyl-CoA + 21 H+ + 7 malonyl-CoA + 14 NADPH → 7 carbon dioxide + 7 coenzyme A + 7 H2O + 14 NADP(+) + palmitoyl-CoA | cytoplasm | 2.3.1.86 | RHTO_02032 and RHTO_02139 | -
r_2141: fatty-acyl-CoA synthase (n-C18:0CoA) | acetyl-CoA + 24 H+ + 8 malonyl-CoA + 16 NADPH → 8 carbon dioxide + 8 coenzyme A + 8 H2O + 16 NADP(+) + stearoyl-CoA | cytoplasm | 2.3.1.86 | RHTO_02032 and RHTO_02139 | -
r_0122: acyl-CoA oxidase (hexacosanoyl-CoA) | hexacosanoyl-CoA + oxygen → hydrogen peroxide + trans-hexacos-2-enoyl-CoA | peroxisome | 1.3.3.6 | RHTO_03890 | -
r_2151: enoyl-ACP reductase (butanoyl-ACP) | H+ + NADPH + trans-but-2-enoyl-ACP → NADP(+) + butanoyl-ACP | mitochondrion | 1.3.1.104 | RHTO_00685 | -
r_2152: enoyl-ACP reductase (hexanoyl-ACP) | H+ + NADPH + trans-hex-2-enoyl-ACP → NADP(+) + hexanoyl-ACP | mitochondrion | 1.3.1.104 | RHTO_00685 | -
r_2153: enoyl-ACP reductase (octanoyl-ACP) | H+ + NADPH + trans-oct-2-enoyl-ACP → NADP(+) + octanoyl-ACP | mitochondrion | 1.3.1.104 | RHTO_00685 | -
r_2154: elongase I (3-oxotetradecanoyl-CoA) | lauroyl-CoA + malonyl-CoA + H+ → carbon dioxide + coenzyme A + 3-oxotetradecanoyl-CoA | endoplasmic reticulum membrane | 2.3.1.199 | RHTO_02657 | -
r_2161: B-ketoacyl-CoA reductase ((S)-3-hydroxytetradecanoyl-CoA) | H+ + 3-oxotetradecanoyl-CoA + NADPH → NADP(+) + (S)-3-hydroxytetradecanoyl-CoA | endoplasmic reticulum membrane | 1.1.1.330 | RHTO_05562 | -
r_2168: B-hydroxyacyl-CoA dehydratase (trans-tetradec-2-enoyl-CoA) | (S)-3-hydroxytetradecanoyl-CoA → H2O + trans-tetradec-2-enoyl-CoA | endoplasmic reticulum membrane | 4.2.1.134 | RHTO_03657 | -
r_2175: trans-2-enoyl-CoA reductase (n-C14:0CoA) | H+ + NADPH + trans-tetradec-2-enoyl-CoA → myristoyl-CoA + NADP(+) | endoplasmic reticulum membrane | 1.3.1.93 | RHTO_05958 | -
r_2155: elongase I (3-oxopalmitoyl-CoA) | malonyl-CoA + H+ + myristoyl-CoA → carbon dioxide + coenzyme A + 3-oxopalmitoyl-CoA | endoplasmic reticulum membrane | 2.3.1.199 | RHTO_02657 | -
r_2162: B-ketoacyl-CoA reductase ((S)-3-hydroxypalmitoyl-CoA) | H+ + 3-oxopalmitoyl-CoA + NADPH → NADP(+) + (S)-3-hydroxypalmitoyl-CoA | endoplasmic reticulum membrane | 1.1.1.330 | RHTO_05562 | -
r_2169: B-hydroxyacyl-CoA dehydratase (trans-hexadec-2-enoyl-CoA) | (S)-3-hydroxypalmitoyl-CoA → H2O + trans-hexadec-2-enoyl-CoA | endoplasmic reticulum membrane | 4.2.1.134 | RHTO_03657 | -
r_2176: trans-2-enoyl-CoA reductase (n-C16:0CoA) | H+ + NADPH + trans-hexadec-2-enoyl-CoA → palmitoyl-CoA + NADP(+) | endoplasmic reticulum membrane | 1.3.1.93 | RHTO_05958 | -
r_2156: elongase II (3-oxooctadecanoyl-CoA) | malonyl-CoA + H+ + palmitoyl-CoA → carbon dioxide + coenzyme A + 3-oxooctadecanoyl-CoA | endoplasmic reticulum membrane | 2.3.1.199 | RHTO_02657 | -
r_2163: B-ketoacyl-CoA reductase (3-hydroxyoctadecanoyl-CoA) | H+ + 3-oxooctadecanoyl-CoA + NADPH → NADP(+) + 3-hydroxyoctadecanoyl-CoA | endoplasmic reticulum membrane | 1.1.1.330 | RHTO_05562 | -
r_2170: B-hydroxyacyl-CoA dehydratase (trans-octadec-2-enoyl-CoA) | 3-hydroxyoctadecanoyl-CoA → H2O + trans-octadec-2-enoyl-CoA | endoplasmic reticulum membrane | 4.2.1.134 | RHTO_03657 | -
r_2177: trans-2-enoyl-CoA reductase (n-C18:0CoA) | H+ + NADPH + trans-octadec-2-enoyl-CoA → stearoyl-CoA + NADP(+) | endoplasmic reticulum membrane | 1.3.1.93 | RHTO_05958 | -
r_2157: elongase II or III (3-oxoicosanoyl-CoA) | malonyl-CoA + H+ + stearoyl-CoA → carbon dioxide + coenzyme A + 3-oxoicosanoyl-CoA | endoplasmic reticulum membrane | 2.3.1.199 | RHTO_02657 | -
r_2164: B-ketoacyl-CoA reductase (3-hydroxyicosanoyl-CoA) | H+ + 3-oxoicosanoyl-CoA + NADPH → NADP(+) + 3-hydroxyicosanoyl-CoA | endoplasmic reticulum membrane | 1.1.1.330 | RHTO_05562 | -
r_2171: B-hydroxyacyl-CoA dehydratase (trans-icos-2-enoyl-CoA) | 3-hydroxyicosanoyl-CoA → H2O + trans-icos-2-enoyl-CoA | endoplasmic reticulum membrane | 4.2.1.134 | RHTO_03657 | -
r_2178: trans-2-enoyl-CoA reductase (n-C20:0CoA) | H+ + NADPH + trans-icos-2-enoyl-CoA → icosanoyl-CoA + NADP(+) | endoplasmic reticulum membrane | 1.3.1.93 | RHTO_05958 | -
r_2158: elongase II or III (3-oxodocosanoyl-CoA) | malonyl-CoA + H+ + icosanoyl-CoA → carbon dioxide + coenzyme A + 3-oxodocosanoyl-CoA | endoplasmic reticulum membrane | 2.3.1.199 | RHTO_02657 | -
r_2165: B-ketoacyl-CoA reductase (3-hydroxydocosanoyl-CoA) | H+ + 3-oxodocosanoyl-CoA + NADPH → NADP(+) + 3-hydroxydocosanoyl-CoA | endoplasmic reticulum membrane | 1.1.1.330 | RHTO_05562 | -
r_2172: B-hydroxyacyl-CoA dehydratase (trans-docos-2-enoyl-CoA) | 3-hydroxydocosanoyl-CoA → H2O + trans-docos-2-enoyl-CoA | endoplasmic reticulum membrane | 4.2.1.134 | RHTO_03657 | -
r_2179: trans-2-enoyl-CoA reductase (n-C22:0CoA) | H+ + NADPH + trans-docos-2-enoyl-CoA → docosanoyl-CoA + NADP(+) | endoplasmic reticulum membrane | 1.3.1.93 | RHTO_05958 | -
r_2159: elongase II or III (3-oxotetracosanoyl-CoA) | malonyl-CoA + H+ + docosanoyl-CoA → carbon dioxide + coenzyme A + 3-oxotetracosanoyl-CoA | endoplasmic reticulum membrane | 2.3.1.199 | RHTO_02657 | -
r_2166: B-ketoacyl-CoA reductase (3-hydroxytetracosanoyl-CoA) | H+ + 3-oxotetracosanoyl-CoA + NADPH → NADP(+) + 3-hydroxytetracosanoyl-CoA | endoplasmic reticulum membrane | 1.1.1.330 | RHTO_05562 | -
r_2173: B-hydroxyacyl-CoA dehydratase (trans-tetracos-2-enoyl-CoA) | 3-hydroxytetracosanoyl-CoA → H2O + trans-tetracos-2-enoyl-CoA | endoplasmic reticulum membrane | 4.2.1.134 | RHTO_03657 | -
r_2180: trans-2-enoyl-CoA reductase (n-C24:0CoA) | H+ + NADPH + trans-tetracos-2-enoyl-CoA → tetracosanoyl-CoA + NADP(+) | endoplasmic reticulum membrane | 1.3.1.93 | RHTO_05958 | -
r_2160: elongase III (3-oxohexacosanoyl-CoA) | malonyl-CoA + H+ + tetracosanoyl-CoA → carbon dioxide + coenzyme A + 3-oxohexacosanoyl-CoA | endoplasmic reticulum membrane | 2.3.1.199 | RHTO_02657 | -
r_2167: B-ketoacyl-CoA reductase ((S)-3-hydroxyhexacosanoyl-CoA) | H+ + 3-oxohexacosanoyl-CoA + NADPH → NADP(+) + (S)-3-hydroxyhexacosanoyl-CoA | endoplasmic reticulum membrane | 1.1.1.330 | RHTO_05562 | -
r_2174: B-hydroxyacyl-CoA dehydratase (trans-hexacos-2-enoyl-CoA) | (S)-3-hydroxyhexacosanoyl-CoA → H2O + trans-hexacos-2-enoyl-CoA | endoplasmic reticulum membrane | 4.2.1.134 | RHTO_03657 | -
r_2181: trans-2-enoyl-CoA reductase (n-C26:0CoA) | H+ + NADPH + trans-hexacos-2-enoyl-CoA → NADP(+) + hexacosanoyl-CoA | endoplasmic reticulum membrane | 1.3.1.93 | RHTO_05958 | -
r_2183: stearoyl-CoA desaturase (n-C18:0CoA -> n-C18:1CoA), ER membrane | H+ + stearoyl-CoA + oxygen + NADH → 2 H2O + NAD + oleoyl-CoA | endoplasmic reticulum membrane | 1.14.19.1 | RHTO_03911 | -
r_2182: palmitoyl-CoA desaturase (n-C16:0CoA -> n-C16:1CoA), ER membrane | H+ + palmitoyl-CoA + oxygen + NADH → 2 H2O + palmitoleoyl-CoA(4-) + NAD | endoplasmic reticulum membrane | 1.14.19.1 | RHTO_03911 | -
r_2242: acyl-CoA oxidase (palmitoleoyl-CoA) | oxygen + palmitoleoyl-CoA(4-) → hydrogen peroxide + trans-2,cis-9-hexadecadienoyl-CoA | peroxisome | 1.3.3.6 | RHTO_03890 | -
r_2245: acyl-CoA oxidase (oleoyl-CoA) | oleoyl-CoA + oxygen → hydrogen peroxide + trans-2,cis-9-octadecadienoyl-CoA | peroxisome | 1.3.3.6 | RHTO_03890 | -
r_2283: acetyl-CoA C-acyltransferase (acetyl-CoA) | coenzyme A + acetoacetyl-CoA → 2 acetyl-CoA | peroxisome | 2.3.1.16 | RHTO_00300 or RHTO_02848 or RHTO_07118 | -
r_2284: acetyl-CoA C-acyltransferase (butanoyl-CoA) | coenzyme A + 3-oxohexanoyl-CoA → acetyl-CoA + butanoyl-CoA | peroxisome | 2.3.1.16 | RHTO_00300 or RHTO_02848 or RHTO_07118 | -
r_2236: acyl-CoA oxidase (butanoyl-CoA) | oxygen + butanoyl-CoA → hydrogen peroxide + but-2-enoyl-CoA | peroxisome | 1.3.3.6 | RHTO_03890 | -
r_2285: acetyl-CoA C-acyltransferase (hexanoyl-CoA) | coenzyme A + 3-oxooctanoyl-CoA → acetyl-CoA + hexanoyl-CoA | peroxisome | 2.3.1.16 | RHTO_00300 or RHTO_02848 or RHTO_07118 | -
r_2237: acyl-CoA oxidase (hexanoyl-CoA) | oxygen + hexanoyl-CoA → hydrogen peroxide + trans-hex-2-enoyl-CoA | peroxisome | 1.3.3.6 | RHTO_03890 | -
r_2286: acetyl-CoA C-acyltransferase (stearoyl-CoA) | coenzyme A + 3-oxoicosanoyl-CoA → acetyl-CoA + stearoyl-CoA | peroxisome | 2.3.1.16 | RHTO_00300 or RHTO_02848 or RHTO_07118 | -
r_0124: acyl-CoA oxidase (octadecanoyl-CoA) | oxygen + stearoyl-CoA → hydrogen peroxide + trans-octadec-2-enoyl-CoA | peroxisome | 1.3.3.6 | RHTO_03890 | -
r_2287: acetyl-CoA C-acyltransferase (icosanoyl-CoA) | coenzyme A + 3-oxodocosanoyl-CoA → acetyl-CoA + icosanoyl-CoA | peroxisome | 2.3.1.16 | RHTO_00300 or RHTO_02848 or RHTO_07118 | -
r_2239: acyl-CoA oxidase (icosanoyl-CoA) | oxygen + icosanoyl-CoA → hydrogen peroxide + trans-icos-2-enoyl-CoA | peroxisome | 1.3.3.6 | RHTO_03890 | -
r_2288: acetyl-CoA C-acyltransferase (docosanoyl-CoA) | coenzyme A + 3-oxotetracosanoyl-CoA → acetyl-CoA + docosanoyl-CoA | peroxisome | 2.3.1.16 | RHTO_00300 or RHTO_02848 or RHTO_07118 | -
r_2240: acyl-CoA oxidase (docosanoyl-CoA) | oxygen + docosanoyl-CoA → hydrogen peroxide + trans-docos-2-enoyl-CoA | peroxisome | 1.3.3.6 | RHTO_03890 | -
r_2289: acetyl-CoA C-acyltransferase (cis-tetradec-7-enoyl-CoA) | coenzyme A + 3-oxo-cis-hexadec-9-enoyl-CoA → acetyl-CoA + cis-tetradec-7-enoyl-CoA | peroxisome | 2.3.1.16 | RHTO_00300 or RHTO_02848 or RHTO_07118 | -
r_2243: acyl-CoA oxidase (cis-tetradec-7-enoyl-CoA) | oxygen + cis-tetradec-7-enoyl-CoA → hydrogen peroxide + trans-2,cis-7-tetradecadienoyl-CoA | peroxisome | 1.3.3.6 | RHTO_03890 | -
r_2290: acetyl-CoA C-acyltransferase (cis-dodec-5-enoyl-CoA) | coenzyme A + 3-oxo-cis-tetradec-7-enoyl-CoA → acetyl-CoA + cis-dodec-5-enoyl-CoA | peroxisome | 2.3.1.16 | RHTO_00300 or RHTO_02848 or RHTO_07118 | -
r_2244: acyl-CoA oxidase (cis-dodec-5-enoyl-CoA) | oxygen + cis-dodec-5-enoyl-CoA → hydrogen peroxide + trans-2,cis-5-dodecadienoyl-CoA | peroxisome | 1.3.3.6 | RHTO_03890 | -
r_2291: acetyl-CoA C-acyltransferase (cis-dec-3-enoyl-CoA) | coenzyme A + 3-oxo-cis-dodec-5-enoyl-CoA → acetyl-CoA + cis-dec-3-enoyl-CoA | peroxisome | 2.3.1.16 | RHTO_00300 or RHTO_02848 or RHTO_07118 | -
r_2292: acetyl-CoA C-acyltransferase (cis-hexadec-7-enoyl-CoA) | coenzyme A + 3-oxo-cis-octadec-9-enoyl-CoA → acetyl-CoA + cis-hexadec-7-enoyl-CoA | peroxisome | 2.3.1.16 | RHTO_00300 or RHTO_02848 or RHTO_07118 | -
r_2246: acyl-CoA oxidase (cis-hexadec-7-enoyl-CoA) | oxygen + cis-hexadec-7-enoyl-CoA → hydrogen peroxide + trans-2,cis-7-hexadecadienoyl-CoA | peroxisome | 1.3.3.6 | RHTO_03890 | -
r_2293: acetyl-CoA C-acyltransferase (cis-tetradec-5-enoyl-CoA) | coenzyme A + 3-oxo-cis-hexadec-7-enoyl-CoA → acetyl-CoA + cis-tetradec-5-enoyl-CoA | peroxisome | 2.3.1.16 | RHTO_00300 or RHTO_02848 or RHTO_07118 | -
r_2247: acyl-CoA oxidase (cis-tetradec-5-enoyl-CoA) | oxygen + cis-tetradec-5-enoyl-CoA → hydrogen peroxide + trans-2,cis-5-tetradecadienoyl-CoA | peroxisome | 1.3.3.6 | RHTO_03890 | -
r_2294: acetyl-CoA C-acyltransferase (cis-dodec-3-enoyl-CoA) | coenzyme A + 3-oxo-cis-tetradec-5-enoyl-CoA → acetyl-CoA + cis-dodec-3-enoyl-CoA | peroxisome | 2.3.1.16 | RHTO_00300 or RHTO_02848 or RHTO_07118 | -